One subsystem of Model Exported from COBRA Toolbox (sysbiolux/ISB705MetabolicNetworkModeling), a genome-scale metabolic model of Arabidopsis thaliana: 18 reactions and 33 genes.

1. prephenate dehydratase family protein, EC 4.2.1.91
   L-Arogenate -> CO2_c + H2O_c + L-Phenylalanine  (unknownCompartment3)

2. prephenate dehydratase family protein, EC 4.2.1.51
   Prephenate <-> CO2_c + H2O_c + Phenylpyruvate  (unknownCompartment3)

3. 2-dehydro-3-deoxyphosphoheptonate aldolase, putative / 3-deoxy-D-arabino-heptulosonate 7-phosphate synthase, putative / DAHP synthetase, putative, EC 2.5.1.54
   D-Erythrose 4-phosphate + H2O_c + Phosphoenolpyruvate_c -> 2-Dehydro-3-deoxy-D-arabino-heptonate 7-phosphate + Orthophosphate_c  (unknownCompartment3)
   Genes: AT1G22410 or DHS2 [AT4G33510] or DHS1 [AT4G39980]

4. 3-dehydroquinate synthase, putative, EC 4.2.3.4
   2-Dehydro-3-deoxy-D-arabino-heptonate 7-phosphate -> 3-Dehydroquinate + Orthophosphate_c  (unknownCompartment3)
   Genes: AT5G66120

5. 3-phosphoshikimate 1-carboxyvinyltransferase, putative / 5-enolpyruvylshikimate-3-phosphate, putative / EPSP synthase, putative, EC 2.5.1.19
   Phosphoenolpyruvate_c + Shikimate 3-phosphate <-> 5-O-(1-Carboxyvinyl)-3-phosphoshikimate + Orthophosphate_c  (unknownCompartment3)
   Genes: AT1G48860 or AT2G45300

6. chorismate synthase, putative / 5-enolpyruvylshikimate-3-phosphate phospholyase, putative, EC 4.2.3.5
   5-O-(1-Carboxyvinyl)-3-phosphoshikimate -> Chorismate + Orthophosphate_c  (unknownCompartment3)
   Genes: EMB1144 [AT1G48850]

7. anthranilate synthase beta subunit, putative, EC 4.1.3.27
   Chorismate + NH3_c -> Anthranilate + H2O_c + Pyruvate_c  (unknownCompartment3)
   Genes: AT1G24807 or AT1G24909 or ASB1 [AT1G25220] or ASA2 [AT2G29690] or AT3G55870 or ASA1 [AT5G05730] or AT5G57890

8. anthranilate phosphoribosyltransferase, EC 2.4.2.18
   N-(5-Phospho-D-ribosyl)anthranilate + Pyrophosphate_c <-> 5-Phospho-alpha-D-ribose 1-diphosphate + Anthranilate  (unknownCompartment3)
   Genes: TRP1 [AT5G17990]

9. tryptophan synthase, alpha subunit, putative, EC 4.2.1.20
   Indoleglycerol phosphate + L-Serine_c <-> (2R)-2-Hydroxy-3-(phosphonooxy)-propanal_c + H2O_c + L-Tryptophan  (unknownCompartment3)
   Genes: TSA1 [AT3G54640] or AT4G02610 or TSB2 [AT4G27070] or TSBtype2 [AT5G38530] or TSB1 [AT5G54810]

10. tryptophan synthase, alpha subunit, putative, EC 4.1.2.8
   Indoleglycerol phosphate <-> (2R)-2-Hydroxy-3-(phosphonooxy)-propanal_c + Indole  (unknownCompartment3)

11. anthranilate synthase beta subunit, putative, EC 4.1.3.27
   Chorismate + L-Glutamine_c -> Anthranilate + L-Glutamate_c + Pyruvate_c  (unknownCompartment3)
   Genes: AT1G24807 or AT1G24909 or ASB1 [AT1G25220] or ASA2 [AT2G29690] or AT3G55870 or ASA1 [AT5G05730] or AT5G57890

12. aspartate aminotransferase, cytoplasmic isozyme 2 / transaminase A (ASP4), EC 2.6.1.57
   2-Oxoglutarate_c + L-Tyrosine <-> 3-(4-Hydroxyphenyl)pyruvate + L-Glutamate_c  (unknownCompartment3)

13. chorismate mutase, putative, EC 5.4.99.5
   Chorismate <-> Prephenate  (unknownCompartment3)
   Genes: CM3 [AT1G69370] or CM1 [AT3G29200] or CM2 [AT5G10870]

14. tRNA synthetase beta subunit family protein, EC 6.1.1.20
   ATP_c + L-Phenylalanine + tRNA(Phe)_c -> AMP_c + L-Phenylalanyl-tRNA(Phe)_c + Pyrophosphate_c  (unknownCompartment3)
   Genes: AT1G72550 or AT3G58140 or AT4G39280

15. shikimate kinase, putative, EC 2.7.1.71
   ATP_c + Shikimate -> ADP_c + Shikimate 3-phosphate  (unknownCompartment3)
   Genes: SK1 [AT2G21940] or SK2 [AT4G39540]

16. tRNA synthetase class I (W and Y) family protein, EC 6.1.1.1
   ATP_c + L-Tyrosine + tRNA(Tyr)_c -> AMP_c + L-Tyrosyl-tRNA(Tyr)_c + Pyrophosphate_c  (unknownCompartment3)
   Genes: AT2G33840 or EMB2768 [AT3G02660]

17. indole-3-glycerol phosphate synthase (IGPS), EC 4.1.1.48
   1-(2-Carboxyphenylamino)-1'-deoxy-D-ribulose 5'-phosphate -> CO2_c + H2O_c + Indoleglycerol phosphate  (unknownCompartment3)
   Genes: AT2G04400 or AT5G48220

18. EMB3004,MEE32 (EMBRYO DEFECTIVE 3004), 3-dehydroquinate dehydratase, NADP binding , binding , catalytic, shikimate 5-dehydrogenase, EC 1.1.1.25, 4.2.1.10
   NADP+ + Shikimate <-> 3-Dehydroshikimate + H+_c + NADPH  (unknownCompartment3)
   Genes: MEE32 [AT3G06350]

Subsystem: Phenylalanine, tyrosine and tryptophan biosynthesis